# Phosphatidylcholine Biosynthesis PC(18:1(11Z)/22:2(13Z,16Z)) (SMP0014412, PW015283)

Organism: Homo sapiens
Category: Metabolite Pathway / Metabolic

## Description
Phosphatidylcholines (PC) are a class of phospholipids that incorporate a phosphocholine headgroup into a diacylglycerol backbone. They are the most abundant phospholipid in eukaryotic cell membranes and has both structural and signalling roles. In eukaryotes, there exist two phosphatidylcholine biosynthesis pathways: the Kennedy pathway and the methylation pathway. The Kennedy pathway begins with the direct phosphorylation of free choline into phosphocholine followed by conversion into CDP-choline and subsequently phosphatidylcholine. It is the major synthesis route in animals. The methylation pathway involves the 3 successive methylations of phosphatidylethanolamine to form phosphatidylcholine. The first reaction of the Kennedy pathway involves the cytosol-localized enzyme choline/ethanolamine kinase catalyzing the conversion of choline into phosphocholine. Second, choline-phosphate cytidylyltransferase, localized to the endoplasmic reticulum membrane, catalyzes the conversion of phosphocholine to CDP-choline. Last, choline/ethanolaminephosphotransferase catalyzes phosphatidylcholine biosynthesis from CDP-choline. It requires either magnesium or manganese ions as cofactors. A parallel Kennedy pathway forms phosphatidylethanolamine from ethanolamine - the only difference being a different enzyme, ethanolamine-phosphate cytidylyltransferase, catalyzing the second step. Phosphatidylethanolamine is also synthesized from phosphatidylserine in the mitochondrial membrane by phosphatidylserine decarboxylase. Phosphatidylethanolamine funnels into the methylation pathway in which phosphatidylethanolamine N-methyltransferase (PEMT) then catalyzes three sequential N-methylation steps to convert phosphatidylethanolamine to phosphatidylcholine. PEMT uses S-adenosyl-L-methionine as a methyl donor.

## Proteins
Phosphatidylethanolamine N-methyltransferase (PEMT, Q9UBM1); Phosphatidylserine decarboxylase proenzyme (PISD, Q9UG56); Ethanolamine-phosphate cytidylyltransferase (PCYT2, Q99447); Choline/ethanolaminephosphotransferase 1 (CEPT1, Q9Y6K0); Choline kinase alpha (CHKA, P35790); Choline-phosphate cytidylyltransferase A (PCYT1A, P49585)

## Metabolites
Adenosine diphosphate; Adenosine triphosphate; CDP-Choline; CDP-Ethanolamine; Carbon dioxide; Choline; Cytidine monophosphate; Cytidine triphosphate; DG(18:1(11Z)/22:2(13Z,16Z)/0:0); Ethanolamine; Hydrogen Ion; O-Phosphoethanolamine; PC(18:1(11Z)/22:2(13Z,16Z)); PE(18:1(11Z)/22:2(13Z,16Z)); PE-NMe(18:1(11Z)/22:2(13Z,16Z)); PE-NMe2(18:1(11Z)/22:2(13Z,16Z)); PS(18:1(11Z)/22:2(13Z,16Z)); Phosphorylcholine; Pyrophosphate; S-Adenosylhomocysteine; S-Adenosylmethionine

## Reactions and transport
1. PS(18:1(11Z)/22:2(13Z,16Z)) => PE(18:1(11Z)/22:2(13Z,16Z)) + Carbon dioxide; catalysed by Phosphatidylserine decarboxylase proenzyme (PISD)
2. PE(18:1(11Z)/22:2(13Z,16Z)) + S-Adenosylmethionine => S-Adenosylhomocysteine + PE-NMe(18:1(11Z)/22:2(13Z,16Z)); catalysed by Phosphatidylethanolamine N-methyltransferase (PEMT)
3. S-Adenosylmethionine + PE-NMe(18:1(11Z)/22:2(13Z,16Z)) => S-Adenosylhomocysteine + PE-NMe2(18:1(11Z)/22:2(13Z,16Z)); catalysed by Phosphatidylethanolamine N-methyltransferase (PEMT); EC 2.1.1.71
4. PE-NMe2(18:1(11Z)/22:2(13Z,16Z)) + S-Adenosylmethionine => PC(18:1(11Z)/22:2(13Z,16Z)) + S-Adenosylhomocysteine; catalysed by Phosphatidylethanolamine N-methyltransferase (PEMT); EC 2.1.1.71
5. Ethanolamine + Adenosine triphosphate => Adenosine diphosphate + Hydrogen Ion + O-Phosphoethanolamine; catalysed by Choline kinase alpha (CHKA); EC 2.7.1.82
6. Cytidine triphosphate + O-Phosphoethanolamine => CDP-Ethanolamine + Pyrophosphate; catalysed by Ethanolamine-phosphate cytidylyltransferase (PCYT2); EC 2.7.7.14
7. DG(18:1(11Z)/22:2(13Z,16Z)/0:0) + CDP-Ethanolamine => Cytidine monophosphate + PE(18:1(11Z)/22:2(13Z,16Z)); catalysed by Choline/ethanolaminephosphotransferase 1 (CEPT1)
8. Choline + Adenosine triphosphate => Adenosine diphosphate + Phosphorylcholine; catalysed by Choline kinase alpha (CHKA)
9. Cytidine triphosphate + Phosphorylcholine => CDP-Choline + Pyrophosphate; catalysed by Choline-phosphate cytidylyltransferase A (PCYT1A); EC 2.7.7.15
10. DG(18:1(11Z)/22:2(13Z,16Z)/0:0) + CDP-Choline => Cytidine monophosphate + PC(18:1(11Z)/22:2(13Z,16Z)) + Hydrogen Ion; catalysed by Choline/ethanolaminephosphotransferase 1 (CEPT1)

## References
PMID 19915674, PMID 22791820, PMID 10893425, PMID 24387990, PMID 24387991, PMID 7918629, PMID 9083101, PMID 14702039